O-Antigen nucleotide sugar biosynthesis - Rhizobium etli bv. mimosae IE4771
KEGG pathway rei00541
Organism: Rhizobium etli bv. mimosae IE4771 (Prokaryotes > Bacteria > Alphaproteobacteria > Rhizobium)
Derived from the reference map by orthology, which does not show that the pathway is active here.
Class: Metabolism > Glycan biosynthesis and metabolism

The O-antigen is a repetitive glycan polymer with a repeat unit of two to six sugar residues, and comprises the outermost and immunogenic domain of the lipopolysaccharide (map00540). Most of the sugar residues are derived from nucleotide sugars and the genes for their biosynthesis seem to be well conserved among Gram-negative bacterial species. They include UDP-sugars synthesized from Glc-1P via UDP-Glc or from GlcNAc-1P via UDP-GlcNAc, GDP-sugars synthesized from Fru-6P via GDP-Man, and dTDP-sugars and CDP-sugars synthesized from Glc-1P via dTDP-Glc and CDP-Glc, respectively. CMP-sugars are also synthesized from UDP-GlcNAc. The O-antigen nucleotide sugar biosynthesis genes often form gene clusters with glycosyltransferase genes and other processing genes such as for translocation and polymerization.

dTDP-L-Rha biosynthesis, Glc-1P => dTDP-L-Rha (module M00793, complete in this genome)
(1) D-Glucose 1-phosphate => dTDP-glucose. dTTP + D-Glucose 1-phosphate <=> Diphosphate + dTDP-glucose (R02328, EC 2.7.7.24). Catalysed by glucose-1-phosphate thymidylyltransferase: rmlA (IE4771_CH01567).
(2) dTDP-glucose => dTDP-4-oxo-6-deoxy-D-glucose. dTDP-glucose <=> dTDP-4-oxo-6-deoxy-D-glucose + H2O (R06513, EC 4.2.1.46). Catalysed by dTDP-glucose 4,6-dehydratase: rfbB (IE4771_CH01569).
(3) dTDP-4-oxo-6-deoxy-D-glucose <=> dTDP-4-dehydro-beta-L-rhamnose (R06514, EC 5.1.3.13). Catalysed by dTDP-4-dehydrorhamnose 3,5-epimerase: rfbC-2 (IE4771_CH01570), rfbC-1 (IE4771_CH00257).
(4) dTDP-4-dehydro-beta-L-rhamnose => dTDP-L-rhamnose. dTDP-L-rhamnose + NADP+ <=> dTDP-4-dehydro-beta-L-rhamnose + NADPH + H+ (R02777, EC 1.1.1.133). Catalysed by dTDP-4-dehydrorhamnose reductase: rfbD (IE4771_CH01568).

UDP-QuiNAc biosynthesis, UDP-GlcNAc => UDP-QuiNAc (module M01009, complete in this genome)
(1) UDP-N-acetyl-alpha-D-glucosamine => UDP-2-acetamido-4-dehydro-2,6-dideoxyglucose. UDP-N-acetyl-alpha-D-glucosamine <=> UDP-2-acetamido-4-dehydro-2,6-dideoxyglucose + H2O (R10266, EC 4.2.1.135). Catalysed by UDP-N-acetylglucosamine 4,6-dehydratase: IE4771_CH00815, IE4771_PE00328.
(2) UDP-2-acetamido-4-dehydro-2,6-dideoxyglucose => UDP-2-acetamido-2,6-dideoxy-alpha-D-glucose. UDP-2-acetamido-4-dehydro-2,6-dideoxyglucose + NADPH + H+ <=> UDP-2-acetamido-2,6-dideoxy-alpha-D-glucose + NADP+ (R12556, EC 1.1.1.426). Catalysed by UDP-N-acetyl-alpha-D-quinovosamine dehydrogenase: IE4771_CH03107. Alternatively: UDP-2-acetamido-4-dehydro-2,6-dideoxyglucose + NADH + H+ <=> UDP-2-acetamido-2,6-dideoxy-alpha-D-glucose + NAD+ (R12760, EC 1.1.1.426). Catalysed by UDP-N-acetyl-alpha-D-quinovosamine dehydrogenase: IE4771_CH03107.

GDP-L-Fuc biosynthesis, GDP-Man => GDP-L-Fuc (module M01016, complete in this genome)
(1) GDP-mannose => GDP-4-dehydro-6-deoxy-D-mannose. GDP-mannose <=> GDP-4-dehydro-6-deoxy-D-mannose + H2O (R00888, EC 4.2.1.47). Catalysed by GDPmannose 4,6-dehydratase: noeL-2 (IE4771_PE00388), noeL-1 (IE4771_CH00817).
(2) GDP-4-dehydro-6-deoxy-D-mannose => GDP-L-fucose. GDP-L-fucose + NADP+ <=> GDP-4-dehydro-6-deoxy-D-mannose + NADPH + H+ (R05692, EC 1.1.1.271). Catalysed by GDP-L-fucose synthase: IE4771_CH00818.

CDP-Tyv biosynthesis, Glc-1P => CDP-Par => CDP-Tyv (module M01029, partly present)
(1) D-Glucose 1-phosphate <=> CDP-glucose. CTP + D-Glucose 1-phosphate <=> Diphosphate + CDP-glucose (R00956, EC 2.7.7.33). Catalysed by glucose-1-phosphate cytidylyltransferase: rfbF (IE4771_CH00260).
(2) CDP-glucose => CDP-4-dehydro-6-deoxy-D-glucose. CDP-glucose <=> CDP-4-dehydro-6-deoxy-D-glucose + H2O (R02426, EC 4.2.1.45). Catalysed by CDP-glucose 4,6-dehydratase: rfbG (IE4771_CH00259).
(3) CDP-4-dehydro-6-deoxy-D-glucose => CDP-4-dehydro-3,6-dideoxy-D-glucose. Reaction R03391 or R03392. No gene is listed for this step.
(4) CDP-4-dehydro-3,6-dideoxy-D-glucose => CDP-3,6-dideoxy-D-glucose. Reaction R04265. No gene is listed for this step.
(5) CDP-3,6-dideoxy-D-glucose <=> CDP-3,6-dideoxy-D-mannose (R04266, EC 5.1.3.10). Catalysed by CDP-paratose 2-epimerase: IE4771_PE00381.

GDP-D-Rha4N biosynthesis, Fru-6P => GDP-D-Rha4N (module M01006, partly present)
(1) D-Fructose 6-phosphate => D-Mannose 6-phosphate. Reaction R00772. No gene is listed for this step.
(2) D-Mannose 6-phosphate <=> D-Mannose 1-phosphate (R01818, EC 5.4.2.8). Catalysed by phosphomannomutase: noeK-2 (IE4771_PE00168), noeK-1 (IE4771_CH03513).
(3) D-Mannose 1-phosphate <=> GDP-mannose. GTP + D-Mannose 1-phosphate <=> Diphosphate + GDP-mannose (R00885, EC 2.7.7.13). Catalysed by mannose-1-phosphate guanylyltransferase: IE4771_PE00167, IE4771_CH03514.
(4) GDP-mannose => GDP-4-dehydro-6-deoxy-D-mannose. Reaction R00888 (noeL-2, noeL-1), as in step 1 of module M01016.
(5) GDP-4-dehydro-6-deoxy-D-mannose => GDP-4-amino-4,6-dideoxy-alpha-D-mannose. GDP-4-amino-4,6-dideoxy-alpha-D-mannose + 2-Oxoglutarate <=> GDP-4-dehydro-6-deoxy-D-mannose + L-Glutamate (R10460, EC 2.6.1.102). Catalysed by perosamine synthetase: IE4771_CH00255.

UDP-GalNAcA biosynthesis, UDP-GlcNAc => UDP-GalNAcA (module M01036, partly present)
(1) UDP-N-acetyl-alpha-D-glucosamine => UDP-N-acetyl-2-amino-2-deoxy-D-glucuronate. UDP-N-acetyl-alpha-D-glucosamine + 2 NAD+ + H2O <=> UDP-N-acetyl-2-amino-2-deoxy-D-glucuronate + 2 NADH + 2 H+ (R00421, EC 1.1.1.136). Catalysed by UDP-N-acetyl-D-glucosamine/UDP-N-acetyl-D-galactosamine dehydrogenase: IE4771_CH00800; UDP-N-acetyl-D-glucosamine dehydrogenase: IE4771_PC00041.
(2) UDP-N-acetyl-2-amino-2-deoxy-D-glucuronate <=> UDP-N-acetyl-D-galactosaminuronic acid. Reaction R08706. No gene is listed for this step.
(3) From the substrate of step 1: UDP-N-acetyl-alpha-D-glucosamine => UDP-N-acetyl-D-galactosamine. Reaction R00418. No gene is listed for this step.
(4) UDP-N-acetyl-D-galactosamine => UDP-N-acetyl-D-galactosaminuronic acid. UDP-N-acetyl-D-galactosamine + 2 NAD+ + H2O <=> UDP-N-acetyl-D-galactosaminuronic acid + 2 NADH + 2 H+ (R06894, EC 1.1.1.-). Catalysed by UDP-N-acetyl-D-glucosamine/UDP-N-acetyl-D-galactosamine dehydrogenase: IE4771_CH00800.

Further reactions
  UDP-glucose => UDP-glucuronate. UDP-glucose + H2O + 2 NAD+ <=> UDP-glucuronate + 2 NADH + 2 H+ (R00286, EC 1.1.1.22). Catalysed by UDPglucose 6-dehydrogenase: rkpK (IE4771_CH03506).
  UDP-2-acetamido-3-amino-2,3-dideoxy-alpha-D-glucuronate => UDP-2,3-diacetamido-2,3-dideoxy-alpha-D-glucuronate. Acetyl-CoA + UDP-2-acetamido-3-amino-2,3-dideoxy-alpha-D-glucuronate <=> CoA + UDP-2,3-diacetamido-2,3-dideoxy-alpha-D-glucuronate (R10100, EC 2.3.1.201). Catalysed by UDP-2-acetamido-3-amino-2,3-dideoxy-glucuronate N-acetyltransferase: IE4771_PE00402.
  D-Glucose 1-phosphate <=> UDP-glucose. UTP + D-Glucose 1-phosphate <=> Diphosphate + UDP-glucose (R00289, EC 2.7.7.9). Catalysed by UTP--glucose-1-phosphate uridylyltransferase: exoN (IE4771_CH03875).
  N-Acetyl-alpha-D-glucosamine 1-phosphate => UDP-N-acetyl-alpha-D-glucosamine. UTP + N-Acetyl-alpha-D-glucosamine 1-phosphate <=> Diphosphate + UDP-N-acetyl-alpha-D-glucosamine (R00416, EC 2.7.7.23). Catalysed by bifunctional UDP-N-acetylglucosamine pyrophosphorylase / glucosamine-1-phosphate N-acetyltransferase: glmU (IE4771_CH02190).

Other genes on the map
  exoB-4 (IE4771_PE00166): UDP-glucose 4-epimerase 4 [K01784; EC 5.1.3.2]
  IE4771_PE00406: NAD-dependent epimerase/dehydratase family protein [K01784; EC 5.1.3.2]
  exoB-3 (IE4771_CH04319): UDP-glucose 4-epimerase 3 [K01784; EC 5.1.3.2]
  IE4771_CH03786: NAD-dependent epimerase/dehydratase family protein [K01784; EC 5.1.3.2]
  exoB-2 (IE4771_CH00636): UDP-glucose 4-epimerase 2 [K01784; EC 5.1.3.2]
  IE4771_CH03462: NAD-dependent epimerase/dehydratase family protein [K01784; EC 5.1.3.2]
  lpsL-2 (IE4771_PE00187): UDP-glucuronate 5'-epimerase 2 [K08679; EC 5.1.3.6]
  lpsL-1 (IE4771_CH03517): UDP-glucuronate 5'-epimerase 1 [K08679; EC 5.1.3.6]
  IE4771_CH00801: NAD-dependent epimerase/dehydratase family protein [K08679; EC 5.1.3.6]

Compounds on the reference map, across all species
UDP-glucose; UDP-N-acetyl-alpha-D-glucosamine; UDP-alpha-D-galactose; D-Fructose 6-phosphate; GDP-mannose; D-Glucose 1-phosphate; CMP-N-acetylneuraminate; UDP-glucuronate; UDP-N-acetyl-D-galactosamine; N-Acetylneuraminate; D-Mannose 6-phosphate; GDP-L-fucose; CDP-glucose; UDP-D-galacturonate; D-Mannose 1-phosphate; N-Acetyl-D-mannosamine; dTDP-4-dehydro-beta-L-rhamnose; dTDP-glucose; UDP-N-acetyl-D-mannosamine; CDP-4-dehydro-6-deoxy-D-glucose; GDP-4-dehydro-6-deoxy-D-mannose; CDP-abequose; UDP-L-iduronate; GDP-6-deoxy-D-talose; GDP-6-deoxy-D-mannose; dTDP-6-deoxy-beta-L-talose; dTDP-L-rhamnose; CDP-3,6-dideoxy-D-glucose; CDP-3,6-dideoxy-D-mannose; UDP-alpha-D-galactofuranose; dTDP-4-amino-4,6-dideoxy-D-glucose; CDP-4-dehydro-3,6-dideoxy-D-glucose; dTDP-4-amino-4,6-dideoxy-D-galactose; N-Acetyl-alpha-D-glucosamine 1-phosphate; UDP-N-acetyl-2-amino-2-deoxy-D-glucuronate; UDP-2-acetamido-4-dehydro-2,6-dideoxyglucose; UDP-2-acetamido-4-amino-2,4,6-trideoxy-alpha-D-glucose; dTDP-4-acetamido-4,6-dideoxy-D-glucose; UDP-N-acetyl-D-mannosaminouronate; dTDP-D-fucose; dTDP-4-oxo-6-deoxy-D-glucose; dTDP-3-oxo-6-deoxy-D-glucose; dTDP-3-amino-3,6-dideoxy-D-glucose; UDP-N-acetyl-D-galactosaminuronic acid; CDP-4-dehydro-3,6-dideoxy-D-glucose epimer; CDP-ascarylose; UDP-2,3-diacetamido-2,3-dideoxy-alpha-D-glucuronate; UDP-2,3-diacetamido-2,3-dideoxy-alpha-D-mannuronate; UDP-2-acetamido-2,6-dideoxy-beta-L-arabino-hexos-4-ulose; dTDP-3-amino-3,6-dideoxy-alpha-D-galactopyranose; dTDP-3-dehydro-6-deoxy-alpha-D-galactopyranose; UDP-4-amino-4,6-dideoxy-N-acetyl-beta-L-altrosamine; UDP-2,4-bis(acetamido)-2,4,6-trideoxy-beta-L-altropyranose; 2,4-Bis(acetamido)-2,4,6-trideoxy-beta-L-altropyranose; Pseudaminic acid; CMP-pseudaminic acid; dTDP-3-acetamido-3,6-dideoxy-alpha-D-galactopyranose; UDP-2-acetamido-3-amino-2,3-dideoxy-alpha-D-glucuronate; UDP-2-acetamido-2-deoxy-alpha-D-ribo-hex-3-uluronate; dTDP-4-acetamido-4,6-dideoxy-alpha-D-galactose; GDP-4-dehydro-3,6-dideoxy-alpha-D-mannose; GDP-beta-L-colitose; GDP-4-amino-4,6-dideoxy-alpha-D-mannose; GDP-4-acetamido-4,6-dideoxy-alpha-D-mannose; dTDP-alpha-D-fucofuranose; UDP-2-acetamido-2,6-dideoxy-beta-L-talose; UDP-2-acetamido-2,6-dideoxy-beta-L-lyxo-4-hexulose; UDP-N-acetyl-beta-L-fucosamine; UDP-2-acetamido-2-deoxy-alpha-D-galacturonamide; UDP-2,3-dideoxy-2-acetamido-3-acetamidino-alpha-D-mannuronic acid; UDP-2-acetamido-4-(D-alanylamino)-2,4,6-trideoxy-alpha-D-glucopyranose; UDP-2-acetamido-4-(D-alanylamino)-2,4,6-trideoxy-alpha-D-mannopyranose; 2-Acetamido-4-(D-alanylamino)-2,4,6-trideoxy-D-mannopyranose; 5-N-Acetyl-7-N-(D-alanyl)-legionaminic acid; CMP-5-N-acetyl-7-N-(D-alanyl)-legionaminic acid; UDP-2,4-diacetamido-2,4,6-trideoxy-beta-L-idose; UDP-2,4-diacetamido-2,4,6-trideoxy-beta-L-gulose; 2,4-Diacetamido-2,4,6-trideoxy-beta-L-gulose; 5,7-Diacetamido-3,5,7,9-tetradeoxy-L-glycero-D-galacto-non-2-ulosonic acid; CMP-5,7-diacetamido-3,5,7,9-tetradeoxy-L-glycero-D-galacto-non-2-ulosonic acid; dTDP-3-acetamido-3,6-dideoxy-alpha-D-glucose; UDP-2-acetamido-2,6-dideoxy-beta-L-mannose; UDP-2-acetamido-2,6-dideoxy-beta-L-glucose; UDP-2-acetamido-2,6-dideoxy-alpha-D-galactose; UDP-2-acetamido-2,6-dideoxy-alpha-D-glucose; UDP-2,6-dideoxy-2-acetamidino-beta-L-galactose; UDP-4-amino-4,6-dideoxy-N-acetyl-beta-L-idosamine; GDP-N-formyl-alpha-D-perosamine; UDP-2-acetamido-4-amino-2,4,6-trideoxy-D-galactose; UDP-2-acetamido-2-deoxy-L-altruronic acid

Modules complete in this genome
  dTDP-L-Rha biosynthesis, Glc-1P => dTDP-L-Rha (M00793)
  GDP-L-Fuc biosynthesis, GDP-Man => GDP-L-Fuc (M01016)
  UDP-QuiNAc biosynthesis, UDP-GlcNAc => UDP-QuiNAc (M01009)

Related pathways
  Amino sugar and nucleotide sugar metabolism
